AGORA2 Escherichia coli P0299917 5: Terpenoid backbone biosynthesis
Organism: Escherichia coli P0299917 5
16 reactions and 9 genes.

1. 1-deoxy-D-xylulose 5-phosphate synthase (DXPS), EC 4.1.3.37
   Glyceraldehyde 3-phosphate + H+ + Pyruvate => CO2 + 1-deoxy-D-xylulose 5-phosphate  (cytosol)
   Genes: 1116051.3.430.peg
   MetaNetX MNXR55306

2. 1-deoxy-D-xylulose reductoisomerase, reversible (DXPRIr), EC 1.1.1.267
   1-deoxy-D-xylulose 5-phosphate + H+ + NADPH <=> 2-C-methyl-D-erythritol 4-phosphate + NADP+  (cytosol)
   Genes: ECP02999175_RS24715
   MetaNetX MNXR1818

3. 2-C-methyl-D-erythritol 4-phosphate cytidylyltransferase (MEPCT), EC 2.7.7.60
   2-C-methyl-D-erythritol 4-phosphate + CTP + H+ => 4-(cytidine 5-diphospho)-2-C-methyl-D-erythritol + Diphosphate  (cytosol)
   Genes: ECP02999175_RS11550
   MetaNetX MNXR69431

4. 4-(cytidine 5-diphospho)-2-C-methyl-D-erythritol kinase (CDPMEK), EC 2.7.1.148
   4-(cytidine 5-diphospho)-2-C-methyl-D-erythritol + ATP => 2-phospho-4-(cytidine 5-diphospho)-2-C-methyl-D-erythritol + ADP + H+  (cytosol)
   Genes: ECP02999175_RS19150
   MetaNetX MNXR1102

5. 2-C-methyl-D-erythritol 2,4-cyclodiphosphate synthase (MECDPS), EC 4.6.1.12
   2-phospho-4-(cytidine 5-diphospho)-2-C-methyl-D-erythritol => 2-C-methyl-D-erythritol 2,4-cyclodiphosphate + CMP  (cytosol)
   Genes: ECP02999175_RS11555
   MetaNetX MNXR3474

6. 2C-methyl-D-erythritol 2,4 cyclodiphosphate dehydratase (MECDPDH2), EC 1.17.7.1
   2-C-methyl-D-erythritol 2,4-cyclodiphosphate + NADH => 1-hydroxy-2-methyl-2-(E)-butenyl 4-diphosphate + H2O + NAD+  (cytosol)
   Genes: ECP02999175_RS12655
   MetaNetX MNXR55700

7. 1-hydroxy-2-methyl-2-(E)-butenyl 4-diphosphate reductase (dmpp) (DMPPS), EC 1.17.1.2
   1-hydroxy-2-methyl-2-(E)-butenyl 4-diphosphate + H+ + NADH => Dimethylallyl diphosphate + H2O + NAD+  (cytosol)
   Genes: ECP02999175_RS25415
   MetaNetX MNXR68731

8. 4-hydroxy-3-methylbut-2-enyl diphosphate reductase (NADP), reversible (DMPPS2r), EC 1.17.1.2
   1-hydroxy-2-methyl-2-(E)-butenyl 4-diphosphate + H+ + NADPH <=> Dimethylallyl diphosphate + H2O + NADP+  (cytosol)
   Genes: ECP02999175_RS25415
   MetaNetX MNXR71767

9. 1-hydroxy-2-methyl-2-(E)-butenyl 4-diphosphate reductase (ipdp) (IPDPS), EC 1.17.1.2
   1-hydroxy-2-methyl-2-(E)-butenyl 4-diphosphate + H+ + NADH => H2O + Isopentenyl diphosphate + NAD+  (cytosol)
   Genes: ECP02999175_RS25415
   MetaNetX MNXR55660

10. geranylgeranyltranstransferase (GGTT), EC 2.5.1.81
   2-trans,6-trans,10-trans-geranylgeranyl diphosphate(3-) + Isopentenyl diphosphate => all-trans-Pentaprenyl diphosphate + Diphosphate  (cytosol)
   Genes: ECP02999175_RS09140
   MetaNetX MNXR71442

11. trans-pentaprenyltranstransferase (PPTT), EC 2.5.1.90
   Isopentenyl diphosphate + all-trans-Pentaprenyl diphosphate => all-trans-Hexaprenyl diphosphate + Diphosphate  (cytosol)
   Genes: ECP02999175_RS09140
   MetaNetX MNXR74519

12. trans-hexaprenyltranstransferase (HEXTT), EC 2.5.1.30
   all-trans-Hexaprenyl diphosphate + Isopentenyl diphosphate => all-trans-Heptaprenyl diphosphate + Diphosphate  (cytosol)
   Genes: ECP02999175_RS09140
   MetaNetX MNXR69238

13. all-trans-Heptaprenyltransferase (HETT), EC 2.5.1.90
   all-trans-Heptaprenyl diphosphate + Isopentenyl diphosphate => all-trans-Octaprenyl diphosphate + Diphosphate  (cytosol)
   Genes: ECP02999175_RS09140
   MetaNetX MNXR74518

14. prenyl transferase (PREN), EC 2.5.1.30
   Farnesyl diphosphate + 4 Isopentenyl diphosphate => all-trans-Heptaprenyl diphosphate + 4 Diphosphate  (cytosol)

15. isopentenyl-diphosphateNAD(P)+ oxidoreductase (IPDPS2), EC 1.17.1.2
   1-hydroxy-2-methyl-2-(E)-butenyl 4-diphosphate + H+ + NADPH => H2O + Isopentenyl diphosphate + NADP+  (cytosol)
   Genes: ECP02999175_RS25415
   MetaNetX MNXR57060

16. solanesyl-diphosphate:4-hydroxybenzoate nonaprenyltransferase (SDPNPT)
   4-hydroxybenzoate + all-trans-Nonaprenyl diphosphate; solanesyl diphosphate <=> Nonaprenyl-4-hydroxybenzoate + Diphosphate  (cytosol)
   Genes: ECP02999175_RS04850